Viral life cycle - HIV-1 - Mycobacterium marinum E11
KEGG pathway mmae03250
Organism: Mycobacterium marinum E11 (Prokaryotes > Bacteria > Actinomycetota > Mycobacterium)
Derived from the reference map by orthology, which does not show that the pathway is active here.
Only part of this genome's gene assignments is listed here.
Class: Genetic Information Processing > Information processing in viruses

Genes
  ppiA (MMARE11_00110): peptidyl-prolyl cis-trans isomerase A (cyclophilin A) [K03767; EC 5.2.1.8]
